Ubiquinone and other terpenoid-quinone biosynthesis in Capnocytophaga ochracea DSM 7271
Subsystem of KBase model GCF_000023285.1, a genome-scale metabolic model of Capnocytophaga ochracea DSM 7271. It holds 14 reactions and 7 genes.
The model file names no subsystems; reactions are grouped by the subsystem or pathway that their identifiers have in BiGG, VMH, KEGG or MetaCyc, so a group may be only a fragment of its pathway.

1. L-Tyrosine:2-oxoglutarate aminotransferase, EC 2.6.1.1, 2.6.1.5, 2.6.1.57
   2-Oxoglutarate + L-Tyrosine <=> L-Glutamate + p-hydroxyphenylpyruvate  (cytosol)
   Genes: COCH_RS08185 and COCH_RS10360

2. Chorismate hydroxymutase, EC 5.4.4.2, 5.4.99.6
   Chorismate <=> Isochorismate  (cytosol)
   Genes: COCH_RS08920

3. 2-succinyl-5-enolpyruvyl-6-hydroxy-3-cyclohexene-1-carboxylate synthase, EC 2.2.1.9
   2-Oxoglutarate + H+ + Isochorismate => CO2 + 2-Succinyl-5-enolpyruvyl-6-hydroxy-3-cyclohexene-1-carboxylate  (cytosol)
   Genes: menD

4. 2-succinyl-6-hydroxy-2,4-cyclohexadiene-1-carboxylate synthase, EC 4.2.99.20
   2-Succinyl-5-enolpyruvyl-6-hydroxy-3-cyclohexene-1-carboxylate => Pyruvate + SHCHC  (cytosol)

5. (1R,6R)-6-hydroxy-2-succinylcyclohexa-2,4-diene-1-carboxylate hydrolyase (2-succinylbenzoate-forming), EC 4.2.1.113
   SHCHC => H2O + Succinylbenzoate  (cytosol)
   Genes: COCH_RS08085

6. O-Succinylbenzoate:CoA ligase (AMP-forming), EC 6.2.1.26
   ATP + CoA + Succinylbenzoate => PPi + AMP + H+ + Succinylbenzoyl-CoA  (cytosol)
   Genes: COCH_RS08215

7. O-Succinylbenzoyl-CoA 1,4-dihydroxy-2-naphthoate-lyase, EC 4.1.3.36
   Succinylbenzoyl-CoA => CoA + 1-4-Dihydroxy-2-naphthoate  (cytosol)
   Genes: COCH_RS02570

8. 4-(2-carboxyphenyl)-4-oxobutanoyl-CoA dehydratase (cyclizing), EC 4.1.3.36
   H+ + Succinylbenzoyl-CoA => H2O + 1,4-Dihydroxy-2-naphthoyl-CoA  (cytosol)
   Genes: COCH_RS02570

9. S-adenosyl-L-methionine:3-(all-trans-octaprenyl)benzene-1,2-diol 2-O-methyltransferase, EC 2.1.1.222
   S-Adenosyl-L-methionine + 2-Octaprenyl-6-hydroxyphenol => S-Adenosyl-homocysteine + H+ + 2-Octaprenyl-6-methoxyphenol  (cytosol)

10. rxn03397_c0, EC 2.1.1.201
   S-Adenosyl-L-methionine + 2-Octaprenyl-6-methoxy-1,4-benzoquinone => S-Adenosyl-homocysteine + H+ + 2-Octaprenyl-3-methyl-6-methoxy-1,4-benzoquinone  (cytosol)

11. 2-Octaprenyl-3-methyl-6-methoxy-1,4-benzoquinone ,NADPH2:oxygen oxidoreductase, EC 1.14.13.-
   NADPH + O2 + H+ + 2-Octaprenyl-3-methyl-6-methoxy-1,4-benzoquinone => H2O + NADP + 2-Octaprenyl-3-methyl-5-hydroxy-6-methoxy-1,4-benzoquinone  (cytosol)

12. 3-demethylubiquinone-9 3-o-methyltransferase, EC 2.1.1.64
   S-Adenosyl-L-methionine + 2-Octaprenyl-3-methyl-5-hydroxy-6-methoxy-1,4-benzoquinone => S-Adenosyl-homocysteine + H+ + Ubiquinone-8  (cytosol)

13. all-trans-octaprenyl-diphosphate:4-hydroxybenzoate 3-octaprenyltransferase, EC 2.5.1.-, 2.5.1.39
   4-Hydroxybenzoate + Farnesylfarnesylgeraniol => PPi + H+ + 3-Octaprenyl-4-hydroxybenzoate  (cytosol)

14. 3-octaprenyl-4-hydroxybenzoate carboxy-lyase, EC 4.1.1.-
   H+ + 3-Octaprenyl-4-hydroxybenzoate => CO2 + 2-Octaprenylphenol  (cytosol)

Genes: COCH_RS02570, COCH_RS08185, COCH_RS10360, menD, COCH_RS08215, COCH_RS08920, COCH_RS08085